Organism: Bos taurus
Category: Metabolite Pathway / Metabolic
Propagated by homology from SMP0025805

Summary:
A triglyceride (TG, triacylglycerol, TAG, or triacylglyceride) is an ester derived from glycerol and three fatty acids. Triglycerides are the main constituents of body fat in humans and other animals, as well as vegetable fat. They are also present in the blood to enable the bidirectional transference of adipose fat and blood glucose from the liver, and are a major component of human skin oils. (Wikipedia) De novo biosynthesis of triglycerides is also known as the phosphatidic acid pathway, and it is mainly associated with the liver and adipose tissue. All membrane-localized enzymes are coloured dark green in the image. First, dihydroxyacetone phosphate (or glycerone phosphate) from glycolysis is used by the cytosolic enzyme glycerol-3-phosphate dehydrogenase [NAD(+)] to synthesize sn-glycerol 3-phosphate. Second, the mitochondrial outer membrane enzyme glycerol-3-phosphate acyltransferase esterifies an acyl-group to the sn-1 position of sn-glycerol 3-phosphate to form 1-acyl-sn-glycerol 3-phosphate (lysophosphatidic acid or LPA). The next three steps are localized to the endoplasmic reticulum membrane. The enzyme 1-acyl-sn-glycerol-3-phosphate acyltransferase converts LPA into phosphatidic acid (1,2-diacyl-sn-glycerol 3-phosphate) by esterifying an acyl-group to the sn-2 position of the glycerol backbone. Next, magnesium-dependent phosphatidate phosphatase catalyzes the conversion of phosphatidic acid into diacylglycerol. Last, the enzyme diacylglycerol O-acyltransferase synthesizes triacylglycerol from diacylglycerol and a fatty acyl-CoA.

Proteins:
Glycerol-3-phosphate dehydrogenase [NAD(+)], cytoplasmic (GPD1, Q5EA88)

Metabolites:
Coenzyme A; DG(18:4(6Z,9Z,12Z,15Z)/14:1(9Z)/0:0); Dihydroxyacetone phosphate; Eicosapentaenoyl-CoA; Glycerol 3-phosphate; Hydrogen Ion; LysoPA(18:4(6Z,9Z,12Z,15Z)/0:0); Myristoleoyl-CoA; NAD; NADH; PA(18:4(6Z,9Z,12Z,15Z)/14:1(9Z)); Phosphate; Stearidonoyl-CoA; TG(18:4(6Z,9Z,12Z,15Z)/14:1(9Z)/20:5(5Z,8Z,11Z,14Z,17Z)); Water

Reactions among these elements:
1. Dihydroxyacetone phosphate + NADH => Glycerol 3-phosphate + NAD; catalyst: Glycerol-3-phosphate dehydrogenase [NAD(+)], cytoplasmic (GPD1)
2. Stearidonoyl-CoA + Glycerol 3-phosphate => Coenzyme A + LysoPA(18:4(6Z,9Z,12Z,15Z)/0:0); catalyst: Glycerol-3-phosphate acyltransferase (GNPAT)
3. LysoPA(18:4(6Z,9Z,12Z,15Z)/0:0) + Myristoleoyl-CoA => Coenzyme A + PA(18:4(6Z,9Z,12Z,15Z)/14:1(9Z)); catalyst: 1-Acyl-sn-glycerol-3-phosphate acyltransferase
4. PA(18:4(6Z,9Z,12Z,15Z)/14:1(9Z)) + Water => DG(18:4(6Z,9Z,12Z,15Z)/14:1(9Z)/0:0) + Phosphate; catalyst: Phosphatidate phosphatase
5. DG(18:4(6Z,9Z,12Z,15Z)/14:1(9Z)/0:0) + Eicosapentaenoyl-CoA => TG(18:4(6Z,9Z,12Z,15Z)/14:1(9Z)/20:5(5Z,8Z,11Z,14Z,17Z)) + Coenzyme A; catalyst: Diacylglycerol O-acyltransferase

References:
PMID 16305752, PMID 16276094, PMID 11860120, PMID 19393038, PMID 11827942, PMID 12077321

Pathway: De Novo Triacylglycerol Biosynthesis TG(18:4(6Z,9Z,12Z,15Z)/14:1(9Z)/20:5(5Z,8Z,11Z,14Z,17Z)) (SMP0157978, PW159647)